AGORA2 Cutibacterium acnes HL013PA2: Fatty acid synthesis
Organism: Cutibacterium acnes HL013PA2
117 reactions and 10 genes.

1. 2-methylpropionyl-ACPmalonyl-[acyl-carrier-protein] C-acyltransferase (decarboxylating) (3OAS2M3), EC 2.3.1.41
   2-methylpropionyl-ACP,isobutyryl-ACP + H+ + Malonyl-[acyl-carrier protein] -> 4-methyl-3-oxo-pentanoyl-ACP + acyl carrier protein + CO2  (cytosol)
   Genes: HMPREF9568_RS01205 and HMPREF9568_RS01195

2. 4-methyl-3-oxo-pentanoyl-ACPNADP+ oxidoreductase (3OAR4M5), EC 1.1.1.100
   4-methyl-3-oxo-pentanoyl-ACP + H+ + NADPH <-> 4-methyl-3-hydroxy-pentanoyl-ACP + NADP+  (cytosol)
   Genes: HMPREF9568_RS04310 or HMPREF9568_RS09050 or HMPREF9568_RS06915

3. 3-methylbutanoyl-ACPmalonyl-[acyl-carrier-protein] C-acyltransferase (decarboxylating) (3OAS3M4), EC 2.3.1.41
   3-methylbutanoyl-ACP,isovaleryl-ACP + H+ + Malonyl-[acyl-carrier protein] -> 5-methyl-3-oxo-hexanoyl-ACP + acyl carrier protein + CO2  (cytosol)
   Genes: HMPREF9568_RS01195 and HMPREF9568_RS01205

4. 5-methyl-3-oxo-hexanoyl-ACPNADP+ oxidoreductase (3OAR5M6), EC 1.1.1.100
   5-methyl-3-oxo-hexanoyl-ACP + H+ + NADPH <-> 5-methyl-3-hydroxy-hexanoyl-ACP + NADP+  (cytosol)
   Genes: HMPREF9568_RS04310 or HMPREF9568_RS06915 or HMPREF9568_RS09050

5. 5-methyl-3-hydroxy-hexanoyl-ACP hydro-lyase (3HAD5M6), EC 4.2.1.59
   5-methyl-3-hydroxy-hexanoyl-ACP -> 5-methyl-trans-hex-2-enoyl-ACP + H2O  (cytosol)

6. 5-methyl-trans-hex-2-enoyl-ACPNAD+ oxidoreductase (A-specific) (EAR5M6x), EC 1.3.1.9
   5-methyl-trans-hex-2-enoyl-ACP + H+ + NADH -> 5-methyl-hexanoyl-ACP + NAD+  (cytosol)
   Genes: HMPREF9568_RS06910

7. 5-methyl-hexanoyl-ACPmalonyl-[acyl-carrier-protein] C-acyltransferase (decarboxylating) (3OAS5M6), EC 2.3.1.41
   5-methyl-hexanoyl-ACP + H+ + Malonyl-[acyl-carrier protein] -> 7-methyl-3-oxo-octanoyl-ACP + acyl carrier protein + CO2  (cytosol)
   Genes: HMPREF9568_RS01205 and HMPREF9568_RS01195

8. 7-methyl-3-oxo-octanoyl-ACPNADP+ oxidoreductase (3OAR7M8), EC 1.1.1.100
   7-methyl-3-oxo-octanoyl-ACP + H+ + NADPH <-> 7-methyl-3-hydroxy-octanoyl-ACP + NADP+  (cytosol)
   Genes: HMPREF9568_RS09050 or HMPREF9568_RS06915 or HMPREF9568_RS04310

9. 7-methyl-3-hydroxy-octanoyl-ACP hydro-lyase (3HAD7M8), EC 4.2.1.59
   7-methyl-3-hydroxy-octanoyl-ACP -> 7-methyl-trans-oct-2-enoyl-ACP + H2O  (cytosol)

10. 7-methyl-trans-oct-2-enoyl-ACPNAD+ oxidoreductase (A-specific) (EAR7M8x), EC 1.3.1.9
   7-methyl-trans-oct-2-enoyl-ACP + H+ + NADH -> 7-methyl-octanoyl-ACP + NAD+  (cytosol)
   Genes: HMPREF9568_RS06910

11. 7-methyl-octanoyl-ACPmalonyl-[acyl-carrier-protein] C-acyltransferase (decarboxylating) (3OAS7M8), EC 2.3.1.41
   7-methyl-octanoyl-ACP + H+ + Malonyl-[acyl-carrier protein] -> 9-methyl-3-oxo-decanoyl-ACP + acyl carrier protein + CO2  (cytosol)
   Genes: HMPREF9568_RS01195 and HMPREF9568_RS01205

12. 9-methyl-3-oxo-decanoyl-ACPNADP+ oxidoreductase (3OAR9M10), EC 1.1.1.100
   9-methyl-3-oxo-decanoyl-ACP + H+ + NADPH <-> 9-methyl-3-hydroxy-decanoyl-ACP + NADP+  (cytosol)
   Genes: HMPREF9568_RS09050 or HMPREF9568_RS06915 or HMPREF9568_RS04310

13. 9-methyl-3-hydroxy-decanoyl-ACP hydro-lyase (3HAD9M10), EC 4.2.1.59
   9-methyl-3-hydroxy-decanoyl-ACP -> 9-methyl-trans-dec-2-enoyl-ACP + H2O  (cytosol)

14. 9-methyl-trans-dec-2-enoyl-ACPNAD+ oxidoreductase (A-specific) (EAR9M10x), EC 1.3.1.9
   9-methyl-trans-dec-2-enoyl-ACP + H+ + NADH -> 9-methyl-decanoyl-ACP + NAD+  (cytosol)
   Genes: HMPREF9568_RS06910

15. 9-methyl-decanoyl-ACPmalonyl-[acyl-carrier-protein] C-acyltransferase (decarboxylating) (3OAS9M10), EC 2.3.1.41
   9-methyl-decanoyl-ACP + H+ + Malonyl-[acyl-carrier protein] -> 11-methyl-3-oxo-dodecanoyl-ACP + acyl carrier protein + CO2  (cytosol)
   Genes: HMPREF9568_RS01205 and HMPREF9568_RS01195

16. 11-methyl-3-oxo-dodecanoyl-ACPNADP+ oxidoreductase (3OAR11M12), EC 1.1.1.100
   11-methyl-3-oxo-dodecanoyl-ACP + H+ + NADPH <-> 11-methyl-3-hydroxy-dodecanoyl-ACP + NADP+  (cytosol)
   Genes: HMPREF9568_RS04310 or HMPREF9568_RS09050 or HMPREF9568_RS06915

17. 11-methyl-3-hydroxy-dodecanoyl-ACP hydro-lyase (3HAD11M12), EC 4.2.1.59
   11-methyl-3-hydroxy-dodecanoyl-ACP -> 11-methyl-trans-dodec-2-enoyl-ACP + H2O  (cytosol)

18. 11-methyl-trans-dodec-2-enoyl-ACPNAD+ oxidoreductase (A-specific) (EAR11M12x), EC 1.3.1.9
   11-methyl-trans-dodec-2-enoyl-ACP + H+ + NADH -> 11-methyl-dodecanoyl-ACP + NAD+  (cytosol)
   Genes: HMPREF9568_RS06910

19. 11-methyl-dodecanoyl-ACPmalonyl-[acyl-carrier-protein] C-acyltransferase (decarboxylating) (3OAS11M12), EC 2.3.1.41
   11-methyl-dodecanoyl-ACP + H+ + Malonyl-[acyl-carrier protein] -> 13-methyl-3-oxo-tetra-decanoyl-ACP + acyl carrier protein + CO2  (cytosol)
   Genes: HMPREF9568_RS01205 and HMPREF9568_RS01195

20. 13-methyl-3-oxo-tetra-decanoyl-ACPNADP+ oxidoreductase (3OAR13M14), EC 1.1.1.100
   13-methyl-3-oxo-tetra-decanoyl-ACP + H+ + NADPH <-> 13-methyl-3-hydroxy-tetra-decanoyl-ACP + NADP+  (cytosol)
   Genes: HMPREF9568_RS09050 or HMPREF9568_RS06915 or HMPREF9568_RS04310

21. 13-methyl-3-hydroxy-tetra-decanoyl-ACP hydro-lyase (3HAD13M14), EC 4.2.1.59
   13-methyl-3-hydroxy-tetra-decanoyl-ACP -> 13-methyl-trans-tetra-dec-2-enoyl-ACP + H2O  (cytosol)

22. 13-methyl-trans-tetra-dec-2-enoyl-ACPNAD+ oxidoreductase (A-specific) (EAR13M14x), EC 1.3.1.9
   13-methyl-trans-tetra-dec-2-enoyl-ACP + H+ + NADH -> 13-methyl-tetra-decanoyl-ACP + NAD+  (cytosol)
   Genes: HMPREF9568_RS06910

23. 13-methyl-tetra-decanoyl-ACPmalonyl-[acyl-carrier-protein] C-acyltransferase (decarboxylating) (3OAS13M14), EC 2.3.1.41
   13-methyl-tetra-decanoyl-ACP + H+ + Malonyl-[acyl-carrier protein] -> 15-methyl-3-oxo-hexa-decanoyl-ACP + acyl carrier protein + CO2  (cytosol)
   Genes: HMPREF9568_RS01205 and HMPREF9568_RS01195

24. 15-methyl-3-oxo-hexa-decanoyl-ACPNADP+ oxidoreductase (3OAR15M16), EC 1.1.1.100
   15-methyl-3-oxo-hexa-decanoyl-ACP + H+ + NADPH <-> 15-methyl-3-hydroxy-hexa-decanoyl-ACP + NADP+  (cytosol)
   Genes: HMPREF9568_RS06915 or HMPREF9568_RS09050 or HMPREF9568_RS04310

25. 15-methyl-3-hydroxy-hexa-decanoyl-ACP hydro-lyase (3HAD15M16), EC 4.2.1.59
   15-methyl-3-hydroxy-hexa-decanoyl-ACP -> 15-methyl-trans-hexa-dec-2-enoyl-ACP + H2O  (cytosol)

26. 15-methyl-trans-hexa-dec-2-enoyl-ACPNAD+ oxidoreductase (A-specific) (EAR15M16x), EC 1.3.1.9
   15-methyl-trans-hexa-dec-2-enoyl-ACP + H+ + NADH -> 15-methyl-hexa-decanoyl-ACP + NAD+  (cytosol)
   Genes: HMPREF9568_RS06910

27. 4-methyl-3-oxo-hexanoyl-ACPmalonyl-[acyl-carrier-protein] C-acyltransferase (decarboxylating) (3OAS4M3O6), EC 2.3.1.41
   2-methylbutanoyl-ACP,2-methylbutyryl-ACP + H+ + Malonyl-[acyl-carrier protein] -> 4-methyl-3-oxo-hexanoyl-ACP + acyl carrier protein + CO2  (cytosol)
   Genes: HMPREF9568_RS01205 and HMPREF9568_RS01195

28. 4-methyl-3-oxo-hexanoyl-ACPNADP+ oxidoreductase (3OAR4M6), EC 1.1.1.100
   4-methyl-3-oxo-hexanoyl-ACP + H+ + NADPH <-> 4-methyl-3-hydroxy-hexanoyl-ACP + NADP+  (cytosol)
   Genes: HMPREF9568_RS09050 or HMPREF9568_RS06915 or HMPREF9568_RS04310

29. 4-methyl-3-hydroxy-hexanoyl-ACP hydro-lyase (3HAD4M6), EC 4.2.1.59
   4-methyl-3-hydroxy-hexanoyl-ACP -> 4-methyl-trans-hex-2-enoyl-ACP + H2O  (cytosol)

30. 4-methyl-trans-hex-2-enoyl-ACPNAD+ oxidoreductase (A-specific) (EAR4M6x), EC 1.3.1.9
   4-methyl-trans-hex-2-enoyl-ACP + H+ + NADH -> 4-methyl-hexanoyl-ACP + NAD+  (cytosol)
   Genes: HMPREF9568_RS06910

31. 4-methyl-hexanoyl-ACPmalonyl-[acyl-carrier-protein] C-acyltransferase (decarboxylating) (3OAS4M6), EC 2.3.1.41
   4-methyl-hexanoyl-ACP + H+ + Malonyl-[acyl-carrier protein] -> 6-methyl-3-oxo-octanoyl-ACP + acyl carrier protein + CO2  (cytosol)
   Genes: HMPREF9568_RS01205 and HMPREF9568_RS01195

32. 6-methyl-3-oxo-octanoyl-ACPNADP+ oxidoreductase (3OAR6M8), EC 1.1.1.100
   6-methyl-3-oxo-octanoyl-ACP + H+ + NADPH <-> 6-methyl-3-hydroxy-octanoyl-ACP + NADP+  (cytosol)
   Genes: HMPREF9568_RS06915 or HMPREF9568_RS09050 or HMPREF9568_RS04310

33. 6-methyl-3-hydroxy-octanoyl-ACP hydro-lyase (3HAD6M8), EC 4.2.1.59
   6-methyl-3-hydroxy-octanoyl-ACP -> 6-methyl-trans-oct-2-enoyl-ACP + H2O  (cytosol)

34. 6-methyl-trans-oct-2-enoyl-ACPNAD+ oxidoreductase (A-specific) (EAR6M8x), EC 1.3.1.9
   6-methyl-trans-oct-2-enoyl-ACP + H+ + NADH -> 6-methyl-octanoyl-ACP + NAD+  (cytosol)
   Genes: HMPREF9568_RS06910

35. 6-methyl-octanoyl-ACPmalonyl-[acyl-carrier-protein] C-acyltransferase (decarboxylating) (3OAS6M8), EC 2.3.1.41
   6-methyl-octanoyl-ACP + H+ + Malonyl-[acyl-carrier protein] -> 8-methyl-3-oxo-decanoyl-ACP + acyl carrier protein + CO2  (cytosol)
   Genes: HMPREF9568_RS01205 and HMPREF9568_RS01195

36. 8-methyl-3-oxo-decanoyl-ACPNADP+ oxidoreductase (3OAR8M10), EC 1.1.1.100
   8-methyl-3-oxo-decanoyl-ACP + H+ + NADPH <-> 8-methyl-3-hydroxy-decanoyl-ACP + NADP+  (cytosol)
   Genes: HMPREF9568_RS06915 or HMPREF9568_RS09050 or HMPREF9568_RS04310

37. 8-methyl-3-hydroxy-decanoyl-ACP hydro-lyase (3HAD8M10), EC 4.2.1.59
   8-methyl-3-hydroxy-decanoyl-ACP -> 8-methyl-trans-dec-2-enoyl-ACP + H2O  (cytosol)

38. 8-methyl-trans-dec-2-enoyl-ACPNAD+ oxidoreductase (A-specific) (EAR8M10x), EC 1.3.1.9
   8-methyl-trans-dec-2-enoyl-ACP + H+ + NADH -> 8-methyl-decanoyl-ACP + NAD+  (cytosol)
   Genes: HMPREF9568_RS06910

39. 8-methyl-decanoyl-ACPmalonyl-[acyl-carrier-protein] C-acyltransferase (decarboxylating) (3OAS8M10), EC 2.3.1.41
   8-methyl-decanoyl-ACP + H+ + Malonyl-[acyl-carrier protein] -> 10-methyl-3-oxo-dodecanoyl-ACP + acyl carrier protein + CO2  (cytosol)
   Genes: HMPREF9568_RS01205 and HMPREF9568_RS01195

40. 10-methyl-3-oxo-dodecanoyl-ACPNADP+ oxidoreductase (3OAR10M12), EC 1.1.1.100
   10-methyl-3-oxo-dodecanoyl-ACP + H+ + NADPH <-> 10-methyl-3-hydroxy-dodecanoyl-ACP + NADP+  (cytosol)
   Genes: HMPREF9568_RS04310 or HMPREF9568_RS06915 or HMPREF9568_RS09050

41. 10-methyl-3-hydroxy-dodecanoyl-ACP hydro-lyase (3HAD10M12), EC 4.2.1.59
   10-methyl-3-hydroxy-dodecanoyl-ACP -> 10-methyl-trans-dodec-2-enoyl-ACP + H2O  (cytosol)

42. 10-methyl-trans-dodec-2-enoyl-ACPNAD+ oxidoreductase (A-specific) (EAR10M12x), EC 1.3.1.9
   10-methyl-trans-dodec-2-enoyl-ACP + H+ + NADH -> 10-methyl-dodecanoyl-ACP + NAD+  (cytosol)
   Genes: HMPREF9568_RS06910

43. 10-methyl-dodecanoyl-ACPmalonyl-[acyl-carrier-protein] C-acyltransferase (decarboxylating) (3OAS10M12), EC 2.3.1.41
   10-methyl-dodecanoyl-ACP + H+ + Malonyl-[acyl-carrier protein] -> 12-methyl-3-oxo-tetra-decanoyl-ACP + acyl carrier protein + CO2  (cytosol)
   Genes: HMPREF9568_RS01195 and HMPREF9568_RS01205

44. 12-methyl-3-oxo-tetra-decanoyl-ACPNADP+ oxidoreductase (3OAR12M14), EC 1.1.1.100
   12-methyl-3-oxo-tetra-decanoyl-ACP + H+ + NADPH <-> 12-methyl-3-hydroxy-tetra-decanoyl-ACP + NADP+  (cytosol)
   Genes: HMPREF9568_RS09050 or HMPREF9568_RS06915 or HMPREF9568_RS04310

45. 12-methyl-3-hydroxy-tetra-decanoyl-ACP hydro-lyase (3HAD12M14), EC 4.2.1.59
   12-methyl-3-hydroxy-tetra-decanoyl-ACP -> 12-methyl-trans-tetra-dec-2-enoyl-ACP + H2O  (cytosol)

46. 12-methyl-trans-tetra-dec-2-enoyl-ACPNAD+ oxidoreductase (A-specific) (EAR12M14x), EC 1.3.1.9
   12-methyl-trans-tetra-dec-2-enoyl-ACP + H+ + NADH -> 12-methyl-tetra-decanoyl-ACP + NAD+  (cytosol)
   Genes: HMPREF9568_RS06910

47. 12-methyl-tetra-decanoyl-ACPmalonyl-[acyl-carrier-protein] C-acyltransferase (decarboxylating) (3OAS12M14), EC 2.3.1.41
   12-methyl-tetra-decanoyl-ACP + H+ + Malonyl-[acyl-carrier protein] -> 14-methyl-3-oxo-hexa-decanoyl-ACP + acyl carrier protein + CO2  (cytosol)
   Genes: HMPREF9568_RS01195 and HMPREF9568_RS01205

48. 14-methyl-3-oxo-hexa-decanoyl-ACPNADP+ oxidoreductase (3OAR14M16), EC 1.1.1.100
   14-methyl-3-oxo-hexa-decanoyl-ACP + H+ + NADPH <-> 14-methyl-3-hydroxy-hexa-decanoyl-ACP + NADP+  (cytosol)
   Genes: HMPREF9568_RS06915 or HMPREF9568_RS09050 or HMPREF9568_RS04310

49. 14-methyl-3-hydroxy-hexa-decanoyl-ACP hydro-lyase (3HAD14M16), EC 4.2.1.59
   14-methyl-3-hydroxy-hexa-decanoyl-ACP -> 14-methyl-trans-hexa-dec-2-enoyl-ACP + H2O  (cytosol)

50. 14-methyl-trans-hexa-dec-2-enoyl-ACPNAD+ oxidoreductase (A-specific) (EAR14M16x), EC 1.3.1.9
   14-methyl-trans-hexa-dec-2-enoyl-ACP + H+ + NADH -> 14-methyl-hexa-decanoyl-ACP + NAD+  (cytosol)
   Genes: HMPREF9568_RS06910

51. 10-methyl-trans-undec-2-enoyl-ACPNAD+ oxidoreductase (A-specific) (EAR10M11x), EC 1.3.1.9
   10-methyl-trans-undec-2-enoyl-ACP + H+ + NADH -> 10-methyl-undecanoyl-ACP + NAD+  (cytosol)
   Genes: HMPREF9568_RS06910

52. 10-methyl-undecanoyl-ACPmalonyl-[acyl-carrier-protein] C-acyltransferase (decarboxylating) (3OAS10M11), EC 2.3.1.41
   10-methyl-undecanoyl-ACP + H+ + Malonyl-[acyl-carrier protein] -> 12-methyl-3-oxo-tridecanoyl-ACP + acyl carrier protein + CO2  (cytosol)
   Genes: HMPREF9568_RS01205 and HMPREF9568_RS01195

53. 12-methyl-3-oxo-tridecanoyl-ACPNADP+ oxidoreductase (3OAR12M13), EC 1.1.1.100
   12-methyl-3-oxo-tridecanoyl-ACP + H+ + NADPH <-> 12-methyl-3-hydroxy-tridecanoyl-ACP + NADP+  (cytosol)
   Genes: HMPREF9568_RS09050 or HMPREF9568_RS06915 or HMPREF9568_RS04310

54. 12-methyl-trans-tridec-2-enoyl-ACPNAD+ oxidoreductase (A-specific) (EAR12M13x), EC 1.3.1.9
   12-methyl-trans-tridec-2-enoyl-ACP + H+ + NADH -> 12-methyl-tridecanoyl-ACP + NAD+  (cytosol)
   Genes: HMPREF9568_RS06910

55. 12-methyl-tridecanoyl-ACPmalonyl-[acyl-carrier-protein] C-acyltransferase (decarboxylating) (3OAS12M13), EC 2.3.1.41
   12-methyl-tridecanoyl-ACP + H+ + Malonyl-[acyl-carrier protein] -> 14-methyl-3-oxo-pentadecanoyl-ACP + acyl carrier protein + CO2  (cytosol)
   Genes: HMPREF9568_RS01205 and HMPREF9568_RS01195

56. 14-methyl-3-oxo-pentadecanoyl-ACPNADP+ oxidoreductase (3OAR14M15), EC 1.1.1.100
   14-methyl-3-oxo-pentadecanoyl-ACP + H+ + NADPH <-> 14-methyl-3-hydroxy-pentadecanoyl-ACP + NADP+  (cytosol)
   Genes: HMPREF9568_RS04310 or HMPREF9568_RS06915 or HMPREF9568_RS09050

57. 14-methyl-trans-pentadec-2-enoyl-ACPNAD+ oxidoreductase (A-specific) (EAR14M15x), EC 1.3.1.9
   14-methyl-trans-pentadec-2-enoyl-ACP + H+ + NADH -> 14-methyl-pentadecanoyl-ACP + NAD+  (cytosol)
   Genes: HMPREF9568_RS06910

58. 4-methyl-trans-pent-2-enoyl-ACPNAD+ oxidoreductase (A-specific) (EAR4M5x), EC 1.3.1.9
   4-methyl-trans-pent-2-enoyl-ACP + H+ + NADH -> 4-methyl-pentanoyl-ACP + NAD+  (cytosol)
   Genes: HMPREF9568_RS06910

59. 4-methyl-pentanoyl-ACPmalonyl-[acyl-carrier-protein] C-acyltransferase (decarboxylating) (3OAS4M5), EC 2.3.1.41
   4-methyl-pentanoyl-ACP + H+ + Malonyl-[acyl-carrier protein] -> 6-methyl-3-oxo-heptanoyl-ACP + acyl carrier protein + CO2  (cytosol)
   Genes: HMPREF9568_RS01205 and HMPREF9568_RS01195

60. 6-methyl-3-oxo-heptanoyl-ACPNADP+ oxidoreductase (3OAR6M7), EC 1.1.1.100
   6-methyl-3-oxo-heptanoyl-ACP + H+ + NADPH <-> 6-methyl-3-hydroxy-heptanoyl-ACP + NADP+  (cytosol)
   Genes: HMPREF9568_RS04310 or HMPREF9568_RS09050 or HMPREF9568_RS06915

61. 6-methyl-trans-hept-2-enoyl-ACPNAD+ oxidoreductase (A-specific) (EAR6M7x), EC 1.3.1.9
   6-methyl-trans-hept-2-enoyl-ACP + H+ + NADH -> 6-methyl-heptanoyl-ACP + NAD+  (cytosol)
   Genes: HMPREF9568_RS06910

62. 6-methyl-heptanoyl-ACPmalonyl-[acyl-carrier-protein] C-acyltransferase (decarboxylating) (3OAS6M7), EC 2.3.1.41
   6-methyl-heptanoyl-ACP + H+ + Malonyl-[acyl-carrier protein] -> 8-methyl-3-oxo-nonanoyl-ACP + acyl carrier protein + CO2  (cytosol)
   Genes: HMPREF9568_RS01205 and HMPREF9568_RS01195

63. 8-methyl-3-oxo-nonanoyl-ACPNADP+ oxidoreductase (3OAR8M9), EC 1.1.1.100
   8-methyl-3-oxo-nonanoyl-ACP + H+ + NADPH <-> 8-methyl-3-hydroxy-nonanoyl-ACP + NADP+  (cytosol)
   Genes: HMPREF9568_RS06915 or HMPREF9568_RS09050 or HMPREF9568_RS04310

64. 8-methyl-trans-non-2-enoyl-ACPNAD+ oxidoreductase (A-specific) (EAR8M9x), EC 1.3.1.9
   8-methyl-trans-non-2-enoyl-ACP + H+ + NADH -> 8-methyl-nonanoyl-ACP + NAD+  (cytosol)
   Genes: HMPREF9568_RS06910

65. 8-methyl-nonanoyl-ACPmalonyl-[acyl-carrier-protein] C-acyltransferase (decarboxylating) (3OAS8M9), EC 2.3.1.41
   8-methyl-nonanoyl-ACP + H+ + Malonyl-[acyl-carrier protein] -> 10-methyl-3-oxo-undecanoyl-ACP + acyl carrier protein + CO2  (cytosol)
   Genes: HMPREF9568_RS01205 and HMPREF9568_RS01195

66. 10-methyl-3-oxo-undecanoyl-ACPNADP+ oxidoreductase (3OAR10M11), EC 1.1.1.100
   10-methyl-3-oxo-undecanoyl-ACP + H+ + NADPH <-> 10-methyl-3-hydroxy-undecanoyl-ACP + NADP+  (cytosol)
   Genes: HMPREF9568_RS04310 or HMPREF9568_RS09050 or HMPREF9568_RS06915

67. 3-hydroxyacyl-CoA dehydratase (3-hydroxybutanoyl-CoA) (ECOAH1), EC 4.2.1.17
   (S)-3-hydroxybutanoyl-CoA(4-) <-> crotonoyl-CoA(4-) + H2O  (cytosol)
   Genes: WP_002515985.1

68. 3-hydroxyacyl-CoA dehydratase (3-hydroxyisobutyryl-CoA) (ECOAH12), EC 4.2.1.17
   2-Methylprop-2-enoyl-CoA + H2O -> (S)-3-Hydroxyisobutyryl-CoA  (cytosol)
   Genes: WP_002515985.1

69. 3-hydroxyacyl-CoA dehydratase (3-hydroxyoctanoyl-CoA) (ECOAH3), EC 4.2.1.17
   (S)-3-Hydroxyoctanoyl-CoA <-> H2O + trans-Oct-2-enoyl-CoA  (cytosol)
   Genes: WP_002515985.1

70. 3-hydroxyacyl-CoA dehydratase (3-hydroxydecanoyl-CoA) (ECOAH4), EC 4.2.1.17
   (S)-3-Hydroxydecanoyl-CoA <-> trans-Dec-2-enoyl-CoA + H2O  (cytosol)
   Genes: WP_002515985.1

71. 3-hydroxyacyl-CoA dehydratase (3-hydroxydodecanoyl-CoA) (ECOAH5), EC 4.2.1.17
   (S)-3-Hydroxydodecanoyl-CoA <-> trans-Dodec-2-enoyl-CoA + H2O  (cytosol)
   Genes: WP_002515985.1

72. 3-hydroxyacyl-CoA dehydratase (3-hydroxytetradecanoyl-CoA) (ECOAH6), EC 4.2.1.17
   (S)-3-Hydroxytetradecanoyl-CoA <-> H2O + trans-Tetradec-2-enoyl-CoA  (cytosol)
   Genes: WP_002515985.1

73. 3-hydroxyacyl-CoA dehydratase (3-hydroxyhexadecanoyl-CoA) (ECOAH7), EC 4.2.1.17
   (S)-3-Hydroxyhexadecanoyl-CoA <-> H2O + trans-Hexadec-2-enoyl-CoA  (cytosol)
   Genes: WP_002515985.1

74. 2-Methylprop-2-enoyl-CoA (2-Methylbut-2-enoyl-CoA) (ECOAH9), EC 4.2.1.17
   2-methylcrotonoyl-CoA(4-) + H2O <-> (2S,3S)-3-hydroxy-2-methylbutanoyl-CoA(4-)  (cytosol)
   Genes: WP_002515985.1

75. Fatty-Acid- Coenzyme A Ligase (Tetradecanoate) (FACOAL140i), EC 6.2.1.3
   ATP + CoA + tetradecanoate (n-C14:0) -> AMP + Diphosphate + Tetradecanoyl-CoA (n-C14:0CoA)  (cytosol)
   Genes: HMPREF9568_RS09480 or HMPREF9568_RS10755 or HMPREF9568_RS07240

76. C160 Fatty Acid Activation (FACOAL160i), EC 6.2.1.3
   ATP + CoA + Hexadecanoate (n-C16:0) -> AMP + Palmitoyl-CoA (n-C16:0CoA) + Diphosphate  (cytosol)
   Genes: HMPREF9568_RS10755 or HMPREF9568_RS07240 or HMPREF9568_RS09480

77. Fatty-Acid- Coenzyme A Ligase (Hexadecenoate) (FACOAL161)
   ATP + CoA + Hexadecenoate (n-C16:1) <-> AMP + Hexadecenoyl-CoA (n-C16:1CoA) + Diphosphate  (cytosol)
   Genes: HMPREF9568_RS09480 or HMPREF9568_RS10755 or HMPREF9568_RS07240

78. C180 Fatty Acid Activation (FACOAL180i), EC 6.2.1.3
   ATP + CoA + octadecanoate (n-C18:0) -> AMP + Diphosphate + Stearoyl-CoA (n-C18:0CoA)  (cytosol)
   Genes: HMPREF9568_RS07240 or HMPREF9568_RS10755 or HMPREF9568_RS09480

79. C181 Fatty Acid Activation (FACOAL181i), EC 6.2.1.3
   ATP + CoA + octadecenoate (n-C18:1) -> AMP + Octadecenoyl-CoA (n-C18:1CoA) + Diphosphate  (cytosol)
   Genes: HMPREF9568_RS09480 or HMPREF9568_RS07240 or HMPREF9568_RS10755

80. fatty-acid--CoA ligase (ANTEISO15) (FACOALAI15), EC 6.2.1.3
   ATP + CoA + Fatty acid (Anteiso-C15:0) <-> fa4coa,Anteiso-C15:0 CoA Anteisopentadecanoyl-CoA + AMP + Diphosphate  (cytosol)
   Genes: HMPREF9568_RS09480 or HMPREF9568_RS07240 or HMPREF9568_RS10755

81. fatty-acid--CoA ligase (ANTEISO17) (FACOALAI17), EC 6.2.1.3
   ATP + CoA + Fatty acid (Anteiso-C17:0) <-> fa12coa,Anteiso-C17:0 CoA Anteisoheptadecanoyl-CoA + AMP + Diphosphate  (cytosol)
   Genes: HMPREF9568_RS09480 or HMPREF9568_RS10755 or HMPREF9568_RS07240

82. fatty-acid--CoA ligase (ISO14) (FACOALI14), EC 6.2.1.3
   ATP + CoA + Fatty acid (Iso-C14:0) <-> AMP + fa1coa,Iso-C14:0 CoA Isotetradecanoyl-CoA + Diphosphate  (cytosol)
   Genes: HMPREF9568_RS07240 or HMPREF9568_RS10755 or HMPREF9568_RS09480

83. fatty-acid--CoA ligase (ISO15) (FACOALI15), EC 6.2.1.3
   ATP + CoA + Fatty acid (Iso-C15:0) <-> AMP + fa3coa,Iso-C15:0 CoA Isopentadecanoyl-CoA + Diphosphate  (cytosol)
   Genes: HMPREF9568_RS09480 or HMPREF9568_RS10755 or HMPREF9568_RS07240

84. fatty-acid--CoA ligase (ISO16) (FACOALI16), EC 6.2.1.3
   ATP + CoA + Fatty acid (iso-C16:0) <-> AMP + fa6coa,Iso-C16:0 CoA Isohexadecanoyl-CoA + Diphosphate  (cytosol)
   Genes: HMPREF9568_RS07240 or HMPREF9568_RS10755 or HMPREF9568_RS09480

85. fatty-acid--CoA ligase (ISO17) (FACOALI17), EC 6.2.1.3
   ATP + CoA + Fatty acid (Iso-C17:0) <-> AMP + fa11coa, Iso-C17:0 CoA Isoheptadecanoyl-CoA + Diphosphate  (cytosol)
   Genes: HMPREF9568_RS09480 or HMPREF9568_RS10755 or HMPREF9568_RS07240

86. beta-ketoacyl-ACP synthase (KAS14), EC 2.3.1.41
   Acetyl-ACP + H+ + Malonyl-[acyl-carrier protein] -> acyl carrier protein + Acetoacetyl-ACP + CO2  (cytosol)
   Genes: HMPREF9568_RS01195 and HMPREF9568_RS01205

87. 3-oxoacyl-[acyl-carrier-protein] reductase (n-C4:0) (3OAR40), EC 1.1.1.100
   Acetoacetyl-ACP + H+ + NADPH <-> (3R)-3-Hydroxyacyl-[acyl-carrier protein] + NADP+  (cytosol)
   Genes: HMPREF9568_RS04310 or HMPREF9568_RS09050 or HMPREF9568_RS06915

88. 3-hydroxyacyl-[acyl-carrier-protein] dehydratase (n-C4:0) (3HAD40), EC 4.2.1.59
   (3R)-3-Hydroxyacyl-[acyl-carrier protein] -> But-2-enoyl-[acyl-carrier protein] + H2O  (cytosol)

89. enoyl-[acyl-carrier-protein] reductase (NADH) (n-C4:0) (EAR40x), EC 1.3.1.9
   But-2-enoyl-[acyl-carrier protein] + H+ + NADH -> Butyryl-ACP (n-C4:0ACP) + NAD+  (cytosol)
   Genes: HMPREF9568_RS06910

90. 3-oxoacyl-[acyl-carrier-protein] synthase (n-C6:0) (3OAS60), EC 2.3.1.41
   Butyryl-ACP (n-C4:0ACP) + H+ + Malonyl-[acyl-carrier protein] -> 3-Oxohexanoyl-[acyl-carrier protein] + acyl carrier protein + CO2  (cytosol)
   Genes: HMPREF9568_RS01195 and HMPREF9568_RS01205

91. 3-oxoacyl-[acyl-carrier-protein] reductase (n-C6:0) (3OAR60), EC 1.1.1.100
   3-Oxohexanoyl-[acyl-carrier protein] + H+ + NADPH <-> (R)-3-Hydroxyhexanoyl-[acyl-carrier protein] + NADP+  (cytosol)
   Genes: HMPREF9568_RS04310 or HMPREF9568_RS06915 or HMPREF9568_RS09050

92. 3-hydroxyacyl-[acyl-carrier-protein] dehydratase (n-C6:0) (3HAD60), EC 4.2.1.59
   (R)-3-Hydroxyhexanoyl-[acyl-carrier protein] -> H2O + trans-Hex-2-enoyl-[acyl-carrier protein]  (cytosol)

93. enoyl-[acyl-carrier-protein] reductase (NADH) (n-C6:0) (EAR60x), EC 1.3.1.9
   H+ + NADH + trans-Hex-2-enoyl-[acyl-carrier protein] -> Hexanoyl-ACP (n-C6:0ACP) + NAD+  (cytosol)
   Genes: HMPREF9568_RS06910

94. 3-oxoacyl-[acyl-carrier-protein] synthase (n-C8:0) (3OAS80), EC 2.3.1.41
   H+ + Hexanoyl-ACP (n-C6:0ACP) + Malonyl-[acyl-carrier protein] -> 3-Oxooctanoyl-[acyl-carrier protein] + acyl carrier protein + CO2  (cytosol)
   Genes: HMPREF9568_RS01195 and HMPREF9568_RS01205

95. 3-oxoacyl-[acyl-carrier-protein] reductase (n-C8:0) (3OAR80), EC 1.1.1.100
   3-Oxooctanoyl-[acyl-carrier protein] + H+ + NADPH <-> (R)-3-Hydroxyoctanoyl-[acyl-carrier protein] + NADP+  (cytosol)
   Genes: HMPREF9568_RS04310 or HMPREF9568_RS06915 or HMPREF9568_RS09050

96. 3-hydroxyacyl-[acyl-carrier-protein] dehydratase (n-C8:0) (3HAD80), EC 4.2.1.59
   (R)-3-Hydroxyoctanoyl-[acyl-carrier protein] -> H2O + trans-Oct-2-enoyl-[acyl-carrier protein]  (cytosol)

97. enoyl-[acyl-carrier-protein] reductase (NADH) (n-C8:0) (EAR80x), EC 1.3.1.9
   H+ + NADH + trans-Oct-2-enoyl-[acyl-carrier protein] -> NAD+ + Octanoyl-ACP (n-C8:0ACP)  (cytosol)
   Genes: HMPREF9568_RS06910

98. 3-oxoacyl-[acyl-carrier-protein] synthase (n-C10:0) (3OAS100), EC 2.3.1.41
   H+ + Malonyl-[acyl-carrier protein] + Octanoyl-ACP (n-C8:0ACP) -> 3-Oxodecanoyl-[acyl-carrier protein] + acyl carrier protein + CO2  (cytosol)
   Genes: HMPREF9568_RS01195 and HMPREF9568_RS01205

99. 3-oxoacyl-[acyl-carrier-protein] reductase (n-C10:0) (3OAR100), EC 1.1.1.100
   3-Oxodecanoyl-[acyl-carrier protein] + H+ + NADPH <-> (R)-3-Hydroxydecanoyl-[acyl-carrier protein] + NADP+  (cytosol)
   Genes: HMPREF9568_RS04310 or HMPREF9568_RS06915 or HMPREF9568_RS09050

100. 3-hydroxyacyl-[acyl-carrier-protein] dehydratase (n-C10:0) (3HAD100), EC 4.2.1.59
   (R)-3-Hydroxydecanoyl-[acyl-carrier protein] -> H2O + trans-Dec-2-enoyl-[acyl-carrier protein]  (cytosol)

101. enoyl-[acyl-carrier-protein] reductase (NADH) (n-C10:0) (EAR100x), EC 1.3.1.9
   H+ + NADH + trans-Dec-2-enoyl-[acyl-carrier protein] -> Decanoyl-ACP (n-C10:0ACP) + NAD+  (cytosol)
   Genes: HMPREF9568_RS06910

102. 3-oxoacyl-[acyl-carrier-protein] synthase (n-C12:0) (3OAS120), EC 2.3.1.41
   Decanoyl-ACP (n-C10:0ACP) + H+ + Malonyl-[acyl-carrier protein] -> 3-Oxododecanoyl-[acyl-carrier protein] + acyl carrier protein + CO2  (cytosol)
   Genes: HMPREF9568_RS01205 and HMPREF9568_RS01195

103. 3-oxoacyl-[acyl-carrier-protein] reductase (n-C12:0) (3OAR120), EC 1.1.1.100
   3-Oxododecanoyl-[acyl-carrier protein] + H+ + NADPH <-> (R)-3-Hydroxydodecanoyl-[acyl-carrier protein] + NADP+  (cytosol)
   Genes: HMPREF9568_RS04310 or HMPREF9568_RS09050 or HMPREF9568_RS06915

104. 3-hydroxyacyl-[acyl-carrier-protein] dehydratase (n-C12:0) (3HAD120), EC 4.2.1.59
   (R)-3-Hydroxydodecanoyl-[acyl-carrier protein] -> H2O + trans-Dodec-2-enoyl-[acyl-carrier protein]  (cytosol)

105. enoyl-[acyl-carrier-protein] reductase (NADH) (n-C12:0) (EAR120x), EC 1.3.1.9
   H+ + NADH + trans-Dodec-2-enoyl-[acyl-carrier protein] -> Dodecanoyl-ACP (n-C12:0ACP) + NAD+  (cytosol)
   Genes: HMPREF9568_RS06910

106. 3-oxoacyl-[acyl-carrier-protein] synthase (n-C14:0) (3OAS140), EC 2.3.1.41
   Dodecanoyl-ACP (n-C12:0ACP) + H+ + Malonyl-[acyl-carrier protein] -> 3-Oxotetradecanoyl-[acyl-carrier protein] + acyl carrier protein + CO2  (cytosol)
   Genes: HMPREF9568_RS01195 and HMPREF9568_RS01205

107. 3-oxoacyl-[acyl-carrier-protein] reductase (n-C14:0) (3OAR140), EC 1.1.1.100
   3-Oxotetradecanoyl-[acyl-carrier protein] + H+ + NADPH <-> (R)-3-Hydroxytetradecanoyl-[acyl-carrier protein] + NADP+  (cytosol)
   Genes: HMPREF9568_RS04310 or HMPREF9568_RS06915 or HMPREF9568_RS09050

108. 3-hydroxyacyl-[acyl-carrier-protein] dehydratase (n-C14:0) (3HAD140), EC 4.2.1.59
   (R)-3-Hydroxytetradecanoyl-[acyl-carrier protein] -> H2O + trans-Tetradec-2-enoyl-[acyl-carrier protein]  (cytosol)

109. enoyl-[acyl-carrier-protein] reductase (NADH) (n-C14:0) (EAR140x), EC 1.3.1.9
   H+ + NADH + trans-Tetradec-2-enoyl-[acyl-carrier protein] -> Myristoyl-ACP (n-C14:0ACP) + NAD+  (cytosol)
   Genes: HMPREF9568_RS06910

110. 3-oxoacyl-[acyl-carrier-protein] synthase (n-C16:0) (3OAS160), EC 2.3.1.41
   H+ + Malonyl-[acyl-carrier protein] + Myristoyl-ACP (n-C14:0ACP) -> 3-Oxohexadecanoyl-[acyl-carrier protein] + acyl carrier protein + CO2  (cytosol)
   Genes: HMPREF9568_RS01195 and HMPREF9568_RS01205

111. 3-oxoacyl-[acyl-carrier-protein] reductase (n-C16:0) (3OAR160), EC 1.1.1.100
   3-Oxohexadecanoyl-[acyl-carrier protein] + H+ + NADPH <-> R-3-hydroxypalmitoyl-[acyl-carrier protein] + NADP+  (cytosol)
   Genes: HMPREF9568_RS04310 or HMPREF9568_RS06915 or HMPREF9568_RS09050

112. 3-hydroxyacyl-[acyl-carrier-protein] dehydratase (n-C16:0) (3HAD160), EC 4.2.1.59
   R-3-hydroxypalmitoyl-[acyl-carrier protein] -> H2O + trans-Hexadec-2-enoyl-[acyl-carrier protein]  (cytosol)

113. enoyl-[acyl-carrier-protein] reductase (NADH) (n-C16:0) (EAR160x), EC 1.3.1.9
   H+ + NADH + trans-Hexadec-2-enoyl-[acyl-carrier protein] -> NAD+ + Palmitoyl-ACP (n-C16:0ACP)  (cytosol)
   Genes: HMPREF9568_RS06910

114. 3-oxoacyl-[acyl-carrier-protein] synthase (n-C18:0) (3OAS180), EC 2.3.1.41
   H+ + Malonyl-[acyl-carrier protein] + Palmitoyl-ACP (n-C16:0ACP) -> 3-Oxooctadecanoyl-[acyl-carrier protein] + acyl carrier protein + CO2  (cytosol)
   Genes: HMPREF9568_RS01195 and HMPREF9568_RS01205

115. 3-oxoacyl-[acyl-carrier-protein] reductase (n-C18:0) (3OAR180), EC 1.1.1.100
   3-Oxooctadecanoyl-[acyl-carrier protein] + H+ + NADPH <-> (R)-3-Hydroxyoctadecanoyl-[acyl-carrier protein] + NADP+  (cytosol)
   Genes: HMPREF9568_RS04310 or HMPREF9568_RS06915 or HMPREF9568_RS09050

116. 3-hydroxyacyl-[acyl-carrier-protein] dehydratase (n-C18:0) (3HAD180), EC 4.2.1.59
   (R)-3-Hydroxyoctadecanoyl-[acyl-carrier protein] -> H2O + trans-octadec-2-enoyl-[acyl-carrier protein]  (cytosol)

117. enoyl-[acyl-carrier-protein] reductase (NADH) (n-C18:0) (EAR180x), EC 1.3.1.9
   H+ + NADH + trans-octadec-2-enoyl-[acyl-carrier protein] -> NAD+ + Octadecanoyl-ACP (n-C18:0ACP)  (cytosol)
   Genes: HMPREF9568_RS06910